KBase model GCF_000317615.1: Folate biosynthesis
Organism: Dactylococcopsis salina PCC 8305
16 reactions and 38 genes.
The model file names no subsystems; reactions are grouped by the subsystem or pathway that their identifiers have in BiGG, VMH, KEGG or MetaCyc, so a group may be only a fragment of its pathway.

1. Tetrahydrobiopterin:NADP+ oxidoreductase, EC 1.1.1.153
   NADP + Tetrahydrobiopterin <=> NADPH + H+ + 6-Lactoyl-5,6,7,8-tetrahydropterin  (cytosol)
   Genes: DACSA_RS10150

2. 6-Lactoyl-5,6,7,8-tetrahydropterin:NADP+ 2'-oxidoreductase, EC 1.1.1.153, 1.1.1.220
   NADP + 6-Lactoyl-5,6,7,8-tetrahydropterin <=> NADPH + H+ + 6-Pyruvoyltetrahydropterin  (cytosol)
   Genes: DACSA_RS10150

3. 2-amino-4-hydroxy-6-(erythro-1,2,3-trihydroxypropyl) dihydropteridine triphosphate lyase, EC 4.2.3.12
   7,8-Dihydroneopterin 3'-triphosphate <=> Triphosphate + 6-Pyruvoyltetrahydropterin  (cytosol)
   Genes: DACSA_RS09405

4. chorismate:L-glutamine aminotransferase, EC 2.6.1.85
   L-Glutamine + Chorismate <=> L-Glutamate + ADC  (cytosol)
   Genes: DACSA_RS05765 or DACSA_RS05765 or DACSA_RS09115

5. 7,8-dihydropteroate:L-glutamate ligase (ADP-forming), EC 6.3.2.12, 6.3.2.17
   ATP + L-Glutamate + Dihydropteroate => ADP + Phosphate + H+ + Dihydrofolate  (cytosol)
   Genes: DACSA_RS00330

6. Tetrahydrofolate:L-glutamate gamma-ligase (ADP-forming), EC 6.3.2.17
   ATP + L-Glutamate + Tetrahydrofolate => ADP + Phosphate + H+ + THF-L-glutamate  (cytosol)
   Genes: DACSA_RS00330

7. 4-amino-4-deoxychorismate pyruvate-lyase, EC 4.1.3.38
   ADC => Pyruvate + H+ + ABEE  (cytosol)
   Genes: DACSA_RS15155

8. 2-amino-4-hydroxy-6-hydroxymethyl-7,8-dihydropteridine-diphosphate:4-aminobenzoate 2-amino-4-hydroxydihydropteridine-6-methenyltransferase, EC 2.5.1.15
   ABEE + 2-Amino-4-hydroxy-6-hydroxymethyl-7-8-dihydropteridinediphosphate => PPi + H+ + Dihydropteroate  (cytosol)
   Genes: DACSA_RS09970

9. 2-amino-4-hydroxy-6-hydroxymethyl-7,8-dihydropteridine:4-aminobenzoate 2-amino-4-hydroxydihydropteridine-6-methenyltransferase, EC 2.5.1.15
   ABEE + 6-hydroxymethyl dihydropterin <=> H2O + Dihydropteroate  (cytosol)
   Genes: DACSA_RS09970

10. GTP 8,9-hydrolase, EC 3.5.4.16
   H2O + GTP => Formamidopyrimidine nucleoside triphosphate  (cytosol)
   Genes: DACSA_RS10145 and DACSA_RS13100

11. formamidopyrimidine nucleoside triphosphate amidohydrolase, EC 3.5.4.16
   H2O + Formamidopyrimidine nucleoside triphosphate <=> Formate + H+ + 2,5-Diaminopyrimidine nucleoside triphosphate  (cytosol)
   Genes: DACSA_RS10145 and DACSA_RS13100

12. 2,5-Diaminopyrimidine nucleoside triphosphate mutase, EC 3.5.4.16
   2,5-Diaminopyrimidine nucleoside triphosphate <=> 2,5-Diamino-6-(5'-triphosphoryl-3',4'-trihydroxy-2'-oxopentyl)- amino-4-oxopyrimidine  (cytosol)
   Genes: DACSA_RS10145 and DACSA_RS13100

13. 2-Amino-4-hydroxy-6-(erythro-1,2,3-trihydroxypropyl) dihydropteridine triphosphate hydrolase, EC 3.5.4.16
   2,5-Diamino-6-(5'-triphosphoryl-3',4'-trihydroxy-2'-oxopentyl)- amino-4-oxopyrimidine => H2O + 7,8-Dihydroneopterin 3'-triphosphate  (cytosol)
   Genes: DACSA_RS10145 and DACSA_RS13100

14. 2-Amino-4-hydroxy-6-(erythro-1,2,3-trihydroxypropyl) dihydropteridine triphosphate phosphohydrolase (alkaline optimum), EC 3.1.3.1
   3 H2O + 7,8-Dihydroneopterin 3'-triphosphate => 3 Phosphate + 3 H+ + Dihydroneopterin  (cytosol)
   Genes: DACSA_RS18365 and DACSA_RS08495 and DACSA_RS14145 and DACSA_RS08490 and DACSA_RS04420 and DACSA_RS11770 and DACSA_RS10805 and DACSA_RS11045 and DACSA_RS13900 and DACSA_RS00320 and DACSA_RS13935 and DACSA_RS08475 and DACSA_RS18310 and DACSA_RS18325 and DACSA_RS11320 and DACSA_RS05380 and DACSA_RS11050 and DACSA_RS18390 and DACSA_RS13020 and DACSA_RS13025 and DACSA_RS01815 and DACSA_RS13975 and DACSA_RS02345 and DACSA_RS01780

15. 2-amino-4-hydroxy-6-(D-erythro-1,2,3-trihydroxypropyl)-7,8-dihydropteridine glycolaldehyde-lyase, EC 4.1.2.25
   Dihydroneopterin <=> Glycolaldehyde + 6-hydroxymethyl dihydropterin  (cytosol)
   Genes: DACSA_RS12410

16. ATP:2-amino-4-hydroxy-6-hydroxymethyl-7,8-dihydropteridine 6'-pyrophosphotransferase, EC 2.7.6.3
   ATP + 6-hydroxymethyl dihydropterin <=> AMP + H+ + 2-Amino-4-hydroxy-6-hydroxymethyl-7-8-dihydropteridinediphosphate  (cytosol)
   Genes: DACSA_RS03065 and DACSA_RS14720 and DACSA_RS05075 and DACSA_RS07075